One subsystem of AGORA2 Salmonella enterica subsp enterica serovar Montevideo str 366867, a genome-scale metabolic model of Salmonella enterica subsp enterica serovar Montevideo str 366867, version 2.01: 38 reactions and 38 genes.

reaction | equation | compartment | EC | gene rule | PMID
R07384 | CMP + 2 H+ + Plasmenylethanolamine ⇌ 1-Alkenyl-2-acylglycerol + CDP-ethanolamine(1-) | cytosol | - | SEEM867_RS16690 or WP_000964138.1 | -
Ethanolamine ammonia-lyase | Ethanolamine → Acetaldehyde + Ammonium | cytosol | 4.3.1.7 | (WP_000769990.1 or SEEM867_RS13770) or (WP_000372338.1 or SEEM867_RS13775) or (SEEM867_RS11455 or WP_000423766.1) | -
Ethanolamine phosphorylase | Ethanolamine + phosphate → (2-Aminoethyl)phosphonate + Hydrogen peroxide | cytosol | 4.99.1.- | SEEM867_RS00895 or SEEM867_RS04090 | -
glucosamine-1-phosphate N-acetyltransferase | Acetyl-CoA + D-Glucosamine 1-phosphate → N-Acetyl-D-glucosamine 1-phosphate + CoA + H+ | cytosol | 2.3.1.157 | 858314.3.4488_5_4.peg | -
glutamine synthetase (uaaAgld) | ATP + Ammonium + Undecaprenyl-diphospho-N-acetylmuramoyl-(N-acetylglucosamine)-L-alanyl-D-glutamyl-L-lysyl-D-alanyl-D-alanine → ADP + H+ + phosphate + Undecaprenyl-diphospho-N-acetylmuramoyl-(N-acetylglucosamine)-L-alanyl-D-glutaminyl-L-lysyl-D-alanyl-D-alanine | cytosol | 6.3.1.2 | SEEM867_RS17860 | -
Hexadecanoyl(palmitoyl)-glycerol-3-phosphate O-acyltransferase | Glycerol 3-phosphate + fa6coa,Iso-C16:0 CoA Isohexadecanoyl-CoA ⇌ 1-hexadecanoyl-sn-glycerol 3-phosphate + CoA | cytosol | - | (SEEM867_RS14155 or WP_001272785.1) or (SEEM867_RS08445 and SEEM867_RS11720) | -
phosphoglucosamine mutase | D-Glucosamine 1-phosphate ⇌ D-Glucosamine 6-phosphate | cytosol | 5.4.2.10 | 858314.3.3743_3.peg | -
Stearoyl-glycerol-3-phosphate O-acyltransferase | Glycerol 3-phosphate + Stearoyl-CoA (n-C18:0CoA) → 1-octadecanoyl-sn-glycerol 3-phosphate + CoA | cytosol | - | (WP_001272785.1 or SEEM867_RS14155) or (SEEM867_RS11720 and SEEM867_RS08445) | -
Tetradecanoyl-CoA(myristoyl)-glycerol-3-phosphate O-acyltransferase | Glycerol 3-phosphate + Tetradecanoyl-CoA (n-C14:0CoA) ⇌ 1-tetradecanoyl-sn-glycerol 3-phosphate + CoA | cytosol | - | (WP_001272785.1 or SEEM867_RS14155) or (SEEM867_RS11720 and SEEM867_RS08445) | -
dTDP-4-amino-4,6-dideoxy-D-glucose transaminase | dTDP-4-dehydro-6-deoxy-alpha-D-glucose(2-) + L-glutamate → 2-Oxoglutarate + dTDP-4-amino-4,6-dideoxy-D-galactose | cytosol | 2.6.1.59 | SEEM867_RS00175 | -
dTDP-4-amino-4,6-dideoxy-D-glucose acetyltransferase | Acetyl-CoA + dTDP-4-amino-4,6-dideoxy-D-galactose → CoA + dTDP-4-acetamido-4,6-dideoxy-D-galactose + H+ | cytosol | 2.3.1.210 | SEEM867_RS00170 | -
DTDP-4-Dehydrorhamnose 3, 5-Epimerase | dTDP-4-dehydro-6-deoxy-alpha-D-glucose(2-) → dTDP-4-dehydro-6-deoxy-L-mannose(2-) | cytosol | 5.1.3.13 | - | -
myristoyl-lipoteichoic acid synthesis (n=24), linked, N-acetylglucosamine substituted | Myristoyllipoteichoic acid (n=24), linked, unsubstituted + 24 UDP-N-acetyl-alpha-D-glucosamine(2-) ⇌ 24 H+ + Myristoyllipoteichoic acid (n=24), linked, N-acetyl-D-glucosamine + 24 UDP | cytosol | 2.7.8.- | SEEM867_RS00140 | -
palmitoyl-lipoteichoic acid synthesis (n=24), linked, N-acetylglucosamine substituted | Palmitoyllipoteichoic acid (n=24), linked, unsubstituted + 24 UDP-N-acetyl-alpha-D-glucosamine(2-) ⇌ 24 H+ + Palmitoyllipoteichoic acid (n=24), linked, N-acetyl-D-glucosamine + 24 UDP | cytosol | 2.7.8.- | SEEM867_RS00140 | -
stearoyl-lipoteichoic acid synthesis (n=24), linked, N-acetylglucosamine substituted | Stearoyllipoteichoic acid (n=24), linked, unsubstituted + 24 UDP-N-acetyl-alpha-D-glucosamine(2-) ⇌ 24 H+ + Stearoyllipoteichoic acid (n=24), linked, N-acetyl-D-glucosamine + 24 UDP | cytosol | 2.7.8.- | SEEM867_RS00140 | -
anteisopentadecanoyl-lipoteichoic acid synthesis (n=24), linked, N-acetylglucosamine substituted | Anteisopentadecanoyllipoteichoic acid (n=24), linked, unsubstituted + 24 UDP-N-acetyl-alpha-D-glucosamine(2-) ⇌ Anteisopentadecanoyllipoteichoic acid (n=24), linked, N-acetyl-D-glucosamine + 24 H+ + 24 UDP | cytosol | 2.7.8.- | SEEM867_RS00140 | -
anteisoheptadecanoyl-lipoteichoic acid synthesis (n=24), linked, N-acetylglucosamine substituted | Anteisoheptadecanoyllipoteichoic acid (n=24), linked, unsubstituted + 24 UDP-N-acetyl-alpha-D-glucosamine(2-) ⇌ Anteisoheptadecanoyllipoteichoic acid (n=24), linked, N-acetyl-D-glucosamine + 24 H+ + 24 UDP | cytosol | 2.7.8.- | SEEM867_RS00140 | -
isotetradecanoyl-lipoteichoic acid synthesis (n=24), linked, N-acetylglucosamine substituted | Isotetradecanoyllipoteichoic acid (n=24), linked, unsubstituted + 24 UDP-N-acetyl-alpha-D-glucosamine(2-) ⇌ 24 H+ + Isotetradecanoyllipoteichoic acid (n=24), linked, N-acetyl-D-glucosamine + 24 UDP | cytosol | 2.7.8.- | SEEM867_RS00140 | -
isopentadecanoyl-lipoteichoic acid synthesis (n=24), linked, N-acetylglucosamine substituted | Isopentadecanoyllipoteichoic acid (n=24), linked, unsubstituted + 24 UDP-N-acetyl-alpha-D-glucosamine(2-) ⇌ 24 H+ + Isopentadecanoyllipoteichoic acid (n=24), linked, N-acetyl-D-glucosamine + 24 UDP | cytosol | 2.7.8.- | SEEM867_RS00140 | -
isohexadecanoyl-lipoteichoic acid synthesis (n=24), linked, N-acetylglucosamine substituted | Isohexadecanoyllipoteichoic acid (n=24), linked, unsubstituted + 24 UDP-N-acetyl-alpha-D-glucosamine(2-) ⇌ 24 H+ + Isohexadecanoyllipoteichoic acid (n=24), linked, N-acetyl-D-glucosamine + 24 UDP | cytosol | 2.7.8.- | SEEM867_RS00140 | -
isoheptadecanoyl-lipoteichoic acid synthesis (n=24), linked, N-acetylglucosamine substituted | Isoheptadecanoyllipoteichoic acid (n=24), linked, unsubstituted + 24 UDP-N-acetyl-alpha-D-glucosamine(2-) ⇌ 24 H+ + Isoheptadecanoyllipoteichoic acid (n=24), linked, N-acetyl-D-glucosamine + 24 UDP | cytosol | 2.7.8.- | SEEM867_RS00140 | -
UDP-N-acetylenolpyruvoylglucosamine reductase | H+ + NADPH + UDP-N-acetyl-3-O-(1-carboxyvinyl)-D-glucosamine → NADP+ + UDP-N-acetylmuramate | cytosol | 1.1.1.158 | WP_001016645.1 or SEEM867_RS21355 | -
UDP-N-acetylmuramoyl-L-alanine synthetase | L-alanine + ATP + UDP-N-acetylmuramate → ADP + H+ + phosphate + UDP-N-acetylmuramoyl-L-alanine | cytosol | 6.3.2.8 | SEEM867_RS16710 or (WP_000919210.1 or WP_000167222.1) | -
UDP-N-acetylmuramoyl-L-alanyl-D-glutamate synthetase | ATP + D-Glutamate + UDP-N-acetylmuramoyl-L-alanine → ADP + H+ + phosphate + UDP-N-acetylmuramoyl-L-alanyl-D-glutamate | cytosol | 6.3.2.9 | SEEM867_RS16695 | -
UDP-N-acetylmuramoyl-L-alanyl-D-glutamate:L-lysine ligase | ATP + L-lysine + UDP-N-acetylmuramoyl-L-alanyl-D-glutamate ⇌ ADP + H+ + phosphate + UDP-N-acetylmuramoyl-L-alanyl-alpha-D-glutamyl-L-lysine | cytosol | - | WP_001528060.1 or SEEM867_RS07690 | -
UDP-N-acetylmuramoyl-L-alanyl-D-glutamyl-meso-2,6-diaminopimelate synthetase | meso-2,6-Diaminoheptanedioate + ATP + UDP-N-acetylmuramoyl-L-alanyl-D-glutamate → ADP + H+ + phosphate + UDP-N-acetylmuramoyl-L-alanyl-D-gamma-glutamyl-meso-2,6-diaminopimelate | cytosol | 6.3.2.13 | SEEM867_RS16680 | -
UDP-N-acetylmuramoyl-L-alanyl-D-glutamyl-meso-2,6-diaminopimeloyl-D-alanyl-D-alanine synthetase | D-Alanyl-D-alanine + ATP + UDP-N-acetylmuramoyl-L-alanyl-D-gamma-glutamyl-meso-2,6-diaminopimelate → ADP + H+ + phosphate + UDP-N-acetylmuramoyl-L-alanyl-D-glutamyl-meso-2,6-diaminopimeloyl-D-alanyl-D-alanine | cytosol | 6.3.2.15 | - | -
phospho-N-acetylmuramoyl-pentapeptide-transferase (meso-2,6-diaminopimelate) | Undecaprenyl phosphate + UDP-N-acetylmuramoyl-L-alanyl-D-glutamyl-meso-2,6-diaminopimeloyl-D-alanyl-D-alanine → Undecaprenyl-diphospho-N-acetylmuramoyl-L-alanyl-D-glutamyl-meso-2,6-diaminopimeloyl-D-alanyl-D-alanine + UMP | cytosol | 2.7.8.13 | SEEM867_RS16690 or WP_000964138.1 | -
UDP-N-acetylglucosamine-N-acetylmuramyl-(pentapeptide)pyrophosphoryl-undecaprenol N-acetylglucosamine transferase | UDP-N-acetyl-alpha-D-glucosamine(2-) + Undecaprenyl-diphospho-N-acetylmuramoyl-L-alanyl-D-glutamyl-meso-2,6-diaminopimeloyl-D-alanyl-D-alanine → H+ + Undecaprenyl-diphospho-N-acetylmuramoyl-(N-acetylglucosamine)-L-ala-D-glu-meso-2,6-diaminopimeloyl-D-ala-D-ala + UDP | cytosol | 2.4.1.227 | SEEM867_RS16705 or WP_000016613.1 | -
glutamine synthetase (uaagmda) | ATP + Ammonium + Undecaprenyl-diphospho-N-acetylmuramoyl-(N-acetylglucosamine)-L-ala-D-glu-meso-2,6-diaminopimeloyl-D-ala-D-ala → ADP + H+ + phosphate + Undecaprenyl-diphospho-N-acetylmuramoyl-(N-acetylglucosamine)-L-alanyl-D-glutaminyl-meso-2,6-diaminopimeloyl-D-alanyl-D-alanine | cytosol | 6.3.1.2 | SEEM867_RS17860 | -
Peptidoglycan subunit synthesis | Peptidoglycan polymer (n-1 subunits) + H+ + Undecaprenyl-diphospho-N-acetylmuramoyl-(N-acetylglucosamine)-L-ala-D-glu-meso-2,6-diaminopimeloyl-D-ala-D-ala → Peptidoglycan polymer (n subunits) + CO2 + Undecaprenyl diphosphate | cytosol | - | SEEM867_RS17045 or SEEM867_RS04165 | -
undecaprenyl-diphosphatase | H2O + Undecaprenyl diphosphate → H+ + phosphate + Undecaprenyl phosphate | cytosol | 3.6.1.27 | WP_001281933.1 or WP_001528832.1 or SEEM867_RS08435 | -
UDP-N-acetylglucosamine:undecaprenylphosphate N-acetylglucosamine -1-phosphate transferase | UDP-N-acetyl-alpha-D-glucosamine(2-) + Undecaprenyl phosphate → UMP + Undecaprenyl diphospho N-acetyl-glucosamine | cytosol | 2.7.8.33 | SEEM867_RS00140 | -
phospho-N-acetylmuramoyl-pentapeptide-transferase (gamma-glutamate) | UDP-N-acetylmuramoyl-L-alanyl-gamma-D-glutamyl-L-lysyl-D-alanyl-D-alanine + Undecaprenyl phosphate → Undecaprenyl-diphospho-N-acetylmuramoyl-L-alanyl-gamma-D-glutamyl-L-lysyl-D-alanyl-D-alanine + UMP | cytosol | 2.7.8.13 | SEEM867_RS16690 or WP_000964138.1 | -
UDP-N-acetylglucosamine-N-acetylmuramyl-(pentapeptide)pyrophosphoryl-undecaprenol N-acetylglucosamine transferase | Undecaprenyl-diphospho-N-acetylmuramoyl-L-alanyl-gamma-D-glutamyl-L-lysyl-D-alanyl-D-alanine + UDP-N-acetyl-alpha-D-glucosamine(2-) → H+ + Undecaprenyl-diphospho-N-acetylmuramoyl-(N-acetylglucosamine)-L-alanyl-gamma-D-glutamyl-L-lysyl-D-alanyl-D-alanine + UDP | cytosol | 2.4.1.227 | SEEM867_RS16705 or WP_000016613.1 | -
glutamine synthetase (uaaGgla) | ATP + Ammonium + Undecaprenyl-diphospho-N-acetylmuramoyl-(N-acetylglucosamine)-L-alanyl-gamma-D-glutamyl-L-lysyl-D-alanyl-D-alanine → ADP + H+ + phosphate + Undecaprenyl-diphospho-N-acetylmuramoyl-(N-acetylglucosamine)-L-alanyl-D-isoglutaminyl-L-lysyl-D-alanyl-D-alanine | cytosol | 6.3.1.2 | SEEM867_RS17860 | -
Undecaprenyl diphosphate synthase | Farnesyl diphosphate + 8 Isopentenyl diphosphate → 8 Diphosphate + Undecaprenyl diphosphate | cytosol | 2.5.1.31 | SEEM867_RS17170 | -
URFGTT | 2-Octaprenyl-6-methoxy-1,4-benzoquinone + S-Adenosyl-L-methionine → 2-Octaprenyl-3-methyl-6-methoxy-1,4-benzoquinone + S-Adenosyl-L-homocysteine + H+ | cytosol | 2.1.1.- | 858314.3.67_13.peg | -

Subsystem: Cell wall biosynthesis